Aminobenzoate degradation - Streptococcus agalactiae A909 (serotype Ia)
KEGG pathway sak00627
Organism: Streptococcus agalactiae A909 (serotype Ia) (Prokaryotes > Bacteria > Bacilli > Streptococcus)
Derived from the reference map by orthology, which does not show that the pathway is active here.
Class: Metabolism > Xenobiotics biodegradation and metabolism

[Reactions]
  Benzoyl phosphate => Benzoate. Benzoyl phosphate + H2O <=> Benzoate + Orthophosphate (R01421, EC 3.6.1.7). Catalysed by acylphosphatase: SAK_1622.
  Benzamide => Benzoate. Benzamide + H2O <=> Benzoate + Ammonia (R05590, EC 3.5.1.4). Catalysed by amidase: SAK_1504, SAK_1626.
